Triacylglycerol Degradation TG(18:1(11Z)/18:0/22:1(13Z)) (SMP0012923, PW013786)

Organism: Arabidopsis thaliana
Category: Metabolite Pathway / Metabolic

Summary:
In higher plants, the primary seed storage reserve is triacylglycerol rather than carbohydrates. Thus, triacylglycerol degradation is an important pathway from which plants obtain energy for growth. First, triacylglycerol lipase, an enzyme localized to the oil body (storage vacuole) membrane, catalyzes the conversion of a triglyceride into a 1,2-diglyceride. Second, the predicted enzyme diglyceride lipase (coloured orange in the image) is theorized to catalyze the conversion of a 1,2-diglyceride iinto a 2-acylglycerol. Third, a 2-acylglycerol is spontaneously converted into a 1-monoglyceride. Fourth, acylhydrolase catalyzes the conversion of a 1-monoglyceride into glycerol. Fifth, glycerol kinase catalyzes the conversion of glycerol into glycerol 3-phosphate. Sixth, glycerol-3-phosphate dehydrogenase (coloured dark green in the image), localized to the mitochondrial inner membrane, catalyzes the conversion of glycerol 3-phosphate into glycerone phosphate.

Reactions and transport:
1. Water + TG(18:1(11Z)/18:0/22:1(13Z)) => Hydrogen Ion + Erucic acid + DG(18:1(11Z)/18:0/0:0); enzyme: triacylglycerol lipase (SDP1); EC 3.1.1.3
2. Water + DG(18:1(11Z)/18:0/0:0) => Hydrogen Ion + MG(0:0/18:0/0:0) + cis-Vaccenic acid; enzyme: diglyceride lipase (?); EC 3.1.1.34/3.1.1.79
3. MG(0:0/18:0/0:0) => MG(18:0/0:0/0:0); spontaneous
4. Water + MG(18:0/0:0/0:0) => Glycerol + Stearic acid + Hydrogen Ion; enzyme: acylhydrolase (DSEL); EC 3.1.1.23
5. Glycerol + Adenosine triphosphate <=> Adenosine diphosphate + Hydrogen Ion + Glycerol 3-phosphate; enzyme: glycerol kinase (NHO1); EC 2.7.1.30
6. Transport: Glycerol 3-phosphate [Cytosol] => Glycerol 3-phosphate [Mitochondrial Inner Membrane]; transporter: glycerol 3-phosphate transporter (?)
7. Glycerol 3-phosphate + an electron-transfer quinone => Glycerone phosphate + electron-transfer quinol; enzyme: glycerol-3-phosphate dehydrogenase (SDP6); EC 1.1.5.3

Linked pathways:
diacylglycerol and triacylglycerol biosynthesis via TG(18:1(11Z)/18:0/22:1(13Z))

Proteins:
glycerol kinase (NHO1, Q9M8L4); acylhydrolase (DSEL, O49523); glycerol 3-phosphate transporter (?, Z0Z000); glycerol-3-phosphate dehydrogenase (SDP6, Q9SS48); diglyceride lipase (?, Z0Z000); triacylglycerol lipase (SDP1, Q9LZA6)

Metabolites:
Adenosine diphosphate; Adenosine triphosphate; DG(18:1(11Z)/18:0/0:0); Erucic acid; Glycerol; Glycerol 3-phosphate; Glycerone phosphate; Hydrogen Ion; MG(0:0/18:0/0:0); MG(18:0/0:0/0:0); Stearic acid; TG(18:1(11Z)/18:0/22:1(13Z)); Water; an electron-transfer quinone; cis-Vaccenic acid; electron-transfer quinol

References:
PMID 22303259, PMID 21477884, PMID 14756771, PMID 12586344, PMID 11130712, PMID 27862469, PMID 11130713